Chlamydia_trachomatis_D/UW-3/CX_SEED_model (yw595/SEED): Streptomycin biosynthesis
Organism: Chlamydia trachomatis
4 reactions and 2 genes.
The model file names no subsystems; reactions are grouped by the subsystem or pathway that their identifiers have in BiGG, VMH, KEGG or MetaCyc, so a group may be only a fragment of its pathway.

1. dTDP-6-deoxy-L-mannose:NADP+ 4-oxidoreductase, EC 1.1.1.133
   NADP + dTDP-rhamnose <=> NADPH + H+ + dTDP-4-oxo-L-rhamnose  (cytosol)
   Genes: INITIALGAPFILLING

2. dTDP-4-dehydro-6-deoxy-D-glucose 3,5-epimerase, EC 5.1.3.13
   dTDP-4-oxo-6-deoxy-D-glucose <=> dTDP-4-oxo-L-rhamnose  (cytosol)
   Genes: INITIALGAPFILLING

3. dTTP:alpha-D-glucose-1-phosphate thymidylyltransferase, EC 2.7.7.33
   Glucose-1-phosphate + TTP <=> PPi + dTDPglucose  (cytosol)
   Genes: AUTOCOMPLETION

4. dTDPglucose 4,6-hydro-lyase, EC 4.2.1.46
   dTDPglucose => H2O + dTDP-4-oxo-6-deoxy-D-glucose  (cytosol)
   Genes: INITIALGAPFILLING

Genes: INITIALGAPFILLING, AUTOCOMPLETION